Cysteine and methionine metabolism - Sphingobacterium sp. R2
KEGG pathway sprz00270
Organism: Sphingobacterium sp. R2 (Prokaryotes > Bacteria > Bacteroidota > Sphingobacterium)
Derived from the reference map by orthology, which does not show that the pathway is active here.
Only part of this genome's gene assignments is listed here.
Class: Metabolism > Amino acid metabolism

## Methionine biosynthesis, aspartate => homoserine => methionine (module M00017, partly present)
1) L-Aspartate => 4-Phospho-L-aspartate. ATP + L-Aspartate <=> ADP + 4-Phospho-L-aspartate (R00480, EC 2.7.2.4). Catalysed by bifunctional aspartokinase / homoserine dehydrogenase 1: thrA (VXM68_01445).
2) 4-Phospho-L-aspartate => L-Aspartate 4-semialdehyde. Reaction R02291.
3) L-Aspartate 4-semialdehyde <=> L-Homoserine. L-Homoserine + NAD+ <=> L-Aspartate 4-semialdehyde + NADH + H+ (R01773, EC 1.1.1.3). Catalysed by bifunctional aspartokinase / homoserine dehydrogenase 1: thrA. Alternatively: L-Homoserine + NADP+ <=> L-Aspartate 4-semialdehyde + NADPH + H+ (R01775, EC 1.1.1.3). Catalysed by bifunctional aspartokinase / homoserine dehydrogenase 1: thrA.
4) L-Homoserine <=> O-Succinyl-L-homoserine. Succinyl-CoA + L-Homoserine <=> CoA + O-Succinyl-L-homoserine (R01777, EC 2.3.1.46). Catalysed by homoserine O-acetyltransferase/O-succinyltransferase: metX (VXM68_18805); homoserine O-succinyltransferase/O-acetyltransferase: metA (VXM68_16580).
5) O-Succinyl-L-homoserine => L-Cystathionine. Reaction R03260.
6) From the product of step 3: L-Homoserine => O-Phospho-L-homoserine. ATP + L-Homoserine <=> ADP + O-Phospho-L-homoserine (R01771, EC 2.7.1.39). Catalysed by homoserine kinase: VXM68_01440.
7) O-Phospho-L-homoserine => L-Cystathionine. Reaction R13363.
8) L-Cystathionine => L-Homocysteine. Reaction R01286.
9) L-Homocysteine => L-Methionine. 5-Methyltetrahydropteroyltri-L-glutamate + L-Homocysteine <=> Tetrahydropteroyltri-L-glutamate + L-Methionine (R04405, EC 2.1.1.14). Catalysed by 5-methyltetrahydropteroyltriglutamate--homocysteine methyltransferase: metE (VXM68_07525).

## Further reactions
  L-Methionine => S-Adenosyl-L-methionine. Orthophosphate + Diphosphate + S-Adenosyl-L-methionine <=> ATP + L-Methionine + H2O (R00177, EC 2.5.1.6). Catalysed by S-adenosylmethionine synthetase: metK (VXM68_04595).
  L-Homoserine => O-Acetyl-L-homoserine. Acetyl-CoA + L-Homoserine <=> CoA + O-Acetyl-L-homoserine (R01776, EC 2.3.1.31). Catalysed by homoserine O-acetyltransferase/O-succinyltransferase: metX; homoserine O-succinyltransferase/O-acetyltransferase: metA.
  3-Sulfino-L-alanine => 3-Sulfinylpyruvate. 3-Sulfino-L-alanine + 2-Oxoglutarate <=> 3-Sulfinylpyruvate + L-Glutamate (R02619, EC 2.6.1.1). Catalysed by aspartate aminotransferase: VXM68_00675.
  L-Cysteine <=> Mercaptopyruvate. L-Cysteine + 2-Oxoglutarate <=> Mercaptopyruvate + Glutamate (R00896, EC 2.6.1.1). Catalysed by aspartate aminotransferase: VXM68_00675.
  L-Cysteate <=> 3-Sulfopyruvate. L-Cysteate + 2-Oxoglutarate <=> 3-Sulfopyruvate + L-Glutamate (R02433, EC 2.6.1.1). Catalysed by aspartate aminotransferase: VXM68_00675.
  O-Phospho-L-serine <=> 3-Phosphonooxypyruvate. O-Phospho-L-serine + 2-Oxoglutarate <=> 3-Phosphonooxypyruvate + L-Glutamate (R04173, EC 2.6.1.52). Catalysed by phosphoserine aminotransferase: serC (VXM68_13280).
  O-Acetyl-L-serine => S-Sulfo-L-cysteine. O-Acetyl-L-serine + Thiosulfate <=> S-Sulfo-L-cysteine + Acetate (R03132, EC 2.5.1.144). Catalysed by S-sulfo-L-cysteine synthase (O-acetyl-L-serine-dependent): cysM (VXM68_09715).
